Sediminibacterium (asaldivar93/cobra): Reactions with no subsystem (part 4 of 6)
Organism: an organism or community that the file does not name
1168 reactions and 2657 genes.

reaction | equation | compartment | EC | gene rule | PMID
_R321_RXN_Seum | Precorrin 3 A + O2 + Nicotinamide adenine dinucleotide - reduced + PROTON cy <-> Precorrin 3B + H2O + Nicotinamide adenine dinucleotide | cytosol | - | G-510 or G-11340 | -
_RXN0_882_Seum | 2-C-methyl-D-erythritol 2,4-cyclodiphosphate + PROTON cy + 2 Reduced ferredoxin -> 1-hydroxy-2-methyl-2-(E)-butenyl 4-diphosphate + 2 Oxidized ferredoxin + H2O | cytosol | - | AT5G60600 | -
_RXN_16632_Seum | 2E-11Z-icosa-2-11-dienoyl-ACPs + Nicotinamide adenine dinucleotide - reduced + PROTON cy <-> 11Z-icos-11-enoyl-ACPs + Nicotinamide adenine dinucleotide | cytosol | - | G-44014 | -
_RXN_16630_Seum | 11Z-3-oxo-icos-11-enoyl-ACPs + Nicotinamide adenine dinucleotide phosphate - reduced + PROTON cy <-> 3R-11Z-3-hydroxy-icos-11-enoyl-ACPs + Nicotinamide adenine dinucleotide phosphate | cytosol | - | G-44013 | -
_RXN_16631_Seum | 3R-11Z-3-hydroxy-icos-11-enoyl-ACPs <-> 2E-11Z-icosa-2-11-dienoyl-ACPs + H2O | cytosol | - | G-44009 | -
_RXN_16629_Seum | Octadecenoyl-[acp] + Malonyl-[acyl-carrier protein] + PROTON cy <-> 11Z-3-oxo-icos-11-enoyl-ACPs + Acyl carrier protein + CO2 | cytosol | - | G-44012 | -
_RXN_16625_Seum | 7Z-hexadec-7-enoyl-ACPs + Malonyl-[acyl-carrier protein] + PROTON cy <-> 9Z-3-oxo-octadec-9-enoyl-ACPs + Acyl carrier protein + CO2 | cytosol | - | G-44012 | -
_RXN_16626_Seum | 9Z-3-oxo-octadec-9-enoyl-ACPs + Nicotinamide adenine dinucleotide phosphate - reduced + PROTON cy <-> 3R-9Z-3-hydroxy-octadec-9-enoyl-ACPs + Nicotinamide adenine dinucleotide phosphate | cytosol | - | G-44013 | -
_RXN_16627_Seum | 3R-9Z-3-hydroxy-octadec-9-enoyl-ACPs <-> 2E-9Z-octadeca-2-9-dienoyl-ACPs + H2O | cytosol | - | G-44009 | -
_RXN_16628_Seum | 2E-9Z-octadeca-2-9-dienoyl-ACPs + Nicotinamide adenine dinucleotide - reduced + PROTON cy <-> Octadecenoyl-[acp] + Nicotinamide adenine dinucleotide | cytosol | - | G-44014 | -
_RXN_16621_Seum | 5Z-tetradec-5-enoyl-ACPs + Malonyl-[acyl-carrier protein] + PROTON cy <-> 7Z-3-oxo-hexadec-7-enoyl-ACPs + Acyl carrier protein + CO2 | cytosol | - | G-44012 | -
_RXN_16622_Seum | 7Z-3-oxo-hexadec-7-enoyl-ACPs + Nicotinamide adenine dinucleotide phosphate - reduced + PROTON cy <-> 3R-7Z-3-hydroxy-hexadec-7-enoyl-ACPs + Nicotinamide adenine dinucleotide phosphate | cytosol | - | G-44013 | -
_RXN_16623_Seum | 3R-7Z-3-hydroxy-hexadec-7-enoyl-ACPs <-> 2E-7Z-hexadeca-2-7-dienoyl-ACPs + H2O | cytosol | - | G-44009 | -
_RXN_16624_Seum | 2E-7Z-hexadeca-2-7-dienoyl-ACPs + Nicotinamide adenine dinucleotide - reduced + PROTON cy <-> 7Z-hexadec-7-enoyl-ACPs + Nicotinamide adenine dinucleotide | cytosol | - | G-44014 | -
_RXN_16615_Seum | 3Z-dodec-3-enoyl-ACPs + Malonyl-[acyl-carrier protein] + PROTON cy <-> 5Z-3-oxo-tetradec-5-enoyl-ACPs + Acyl carrier protein + CO2 | cytosol | - | G-44012 | -
_RXN_16616_Seum | 5Z-3-oxo-tetradec-5-enoyl-ACPs + Nicotinamide adenine dinucleotide phosphate - reduced + PROTON cy <-> 3R-5Z-3-hydroxy-tetradec-5-enoyl-ACPs + Nicotinamide adenine dinucleotide phosphate | cytosol | - | G-44013 | -
_RXN_16619_Seum | 3R-5Z-3-hydroxy-tetradec-5-enoyl-ACPs <-> 2E-5Z-tetradeca-2-5-dienoyl-ACPs + H2O | cytosol | - | G-44009 | -
_RXN_16620_Seum | 2E-5Z-tetradeca-2-5-dienoyl-ACPs + Nicotinamide adenine dinucleotide - reduced + PROTON cy <-> 5Z-tetradec-5-enoyl-ACPs + Nicotinamide adenine dinucleotide | cytosol | - | G-44014 | -
_RXN1G_4143_Seum | a trans-keto-C61-meroacyl-[acp] + ATP + H2O <-> CPD1G-408 + Diphosphate + Acyl carrier protein | cytosol | - | G185E-8097 | -
_RXN1G_4142_Seum | a cis-keto-C60-meroacyl-[acp] + ATP + H2O <-> CPD1G-360 + Diphosphate + Acyl carrier protein | cytosol | - | G185E-8097 | -
_RXN1G_4141_Seum | a trans-methoxy-C60-meroacyl-[acp] + ATP + H2O <-> CPD1G-252 + Diphosphate + Acyl carrier protein | cytosol | - | G185E-8097 | -
_RXN1G_4140_Seum | a cis-methoxy-C59-meroacyl-[acp] + ATP + H2O <-> CPD1G-204 + Diphosphate + Acyl carrier protein | cytosol | - | G185E-8097 | -
_RXN1G_3993_Seum | a C52-alpha-meroacyl-[acp] + ATP + H2O <-> CPD1G-124 + Diphosphate + Acyl carrier protein | cytosol | - | G185E-8097 | -
_RXN1G_582_Seum | a cis,cis-delta19-37-C56:2-[acp] + Malonyl-[acyl-carrier protein] + PROTON cy <-> a cis,cis-delta21,39-3-oxo-C58:2-[acp] + Acyl carrier protein + CO2 | cytosol | - | G185E-6462 | -
_RXN1G_374_Seum | a cis,cis-delta17,35-C54:2-[acp] + Malonyl-[acyl-carrier protein] + PROTON cy <-> a cis,cis-delta19,37-3-oxo-C56:2-[acp] + Acyl carrier protein + CO2 | cytosol | - | G185E-6462 | -
_RXN1G_1212_Seum | a cis,cis-delta13,31-C50:2-[acp] + Malonyl-[acyl-carrier protein] + PROTON cy <-> a cis,cis-delta15,33-3-oxo-C52:2-[acp] + Acyl carrier protein + CO2 | cytosol | - | G185E-6462 | -
_RXN1G_1015_Seum | a cis,cis-delta11,29-C48:2-[acp] + Malonyl-[acyl-carrier protein] + PROTON cy <-> a cis,cis-delta13,31-3-oxo-C50:2-[acp] + Acyl carrier protein + CO2 | cytosol | - | G185E-6462 | -
_RXN1G_818_Seum | a cis,cis-delta9,27-C46:2-[acp] + Malonyl-[acyl-carrier protein] + PROTON cy <-> a cis,cis-delta11,29-3-oxo-C48:2-[acp] + Acyl carrier protein + CO2 | cytosol | - | G185E-6462 | -
_RXN1G_557_Seum | a cis,cis-delta7,25-C44:2-[acp] + Malonyl-[acyl-carrier protein] + PROTON cy <-> a cis,cis-delta9,27-3-oxo-C46:2-[acp] + Acyl carrier protein + CO2 | cytosol | - | G185E-6462 | -
_RXN1G_334_Seum | a cis,cis-delta5,23-C42:2-[acp] + Malonyl-[acyl-carrier protein] + PROTON cy <-> a cis,cis-delta7,25-3-oxo-C44:2-[acp] + Acyl carrier protein + CO2 | cytosol | - | G185E-6462 | -
_RXN1G_79_Seum | a cis,cis-delta3,21-C40:2-[acp] + Malonyl-[acyl-carrier protein] + PROTON cy <-> a cis,cis-delta5,23-3-oxo-C42:2-[acp] + Acyl carrier protein + CO2 | cytosol | - | G185E-6462 | -
_RXN1G_883_Seum | a cis,cis-delta17,29-C48:2-[acp] + Malonyl-[acyl-carrier protein] + PROTON cy <-> a cis,cis-delta19,31-3-oxo-C50:2-[acp] + Acyl carrier protein + CO2 | cytosol | - | G185E-6462 | -
_RXN1G_660_Seum | a cis,cis-delta15,27-C46:2-[acp] + Malonyl-[acyl-carrier protein] + PROTON cy <-> a cis,cis-delta17,29-3-oxo-C48:2-[acp] + Acyl carrier protein + CO2 | cytosol | - | G185E-6462 | -
_RXN1G_424_Seum | a cis,cis-delta13,25-C44:2-[acp] + Malonyl-[acyl-carrier protein] + PROTON cy <-> a cis,cis-delta15,27-3-oxo-C46:2-[acp] + Acyl carrier protein + CO2 | cytosol | - | G185E-6462 | -
_RXN1G_32_Seum | a cis,cis-delta11,23-C42:2-[acp] + Malonyl-[acyl-carrier protein] + PROTON cy <-> a cis,cis-delta13,25-3-oxo-C44:2-[acp] + Acyl carrier protein + CO2 | cytosol | - | G185E-6462 | -
_RXN1G_580_Seum | a cis,cis-delta9,21-C40:2-[acp] + Malonyl-[acyl-carrier protein] + PROTON cy <-> a cis,cis-delta11,23-3-oxo-C42:2-[acp] + Acyl carrier protein + CO2 | cytosol | - | G185E-6462 | -
_RXN1G_172_Seum | a cis,cis-delta7,19-C38:2-[acp] + Malonyl-[acyl-carrier protein] + PROTON cy <-> a cis,cis-delta9,21-3-oxo-C40:2-[acp] + Acyl carrier protein + CO2 | cytosol | - | G185E-6462 | -
_RXN1G_89_Seum | a cis,cis-delta5,17-C36:2-[acp] + Malonyl-[acyl-carrier protein] + PROTON cy <-> a cis,cis-delta7,19-3-oxo-C38:2-[acp] + Acyl carrier protein + CO2 | cytosol | - | G185E-6462 | -
_RXN1G_202_Seum | a cis,cis-delta3,15-C34:2-[acp] + Malonyl-[acyl-carrier protein] + PROTON cy <-> a cis,cis-delta5,17-3-oxo-C36:2-[acp] + Acyl carrier protein + CO2 | cytosol | - | G185E-6462 | -
_RXN1G_132_Seum | a cis-delta19-C38:1-[acp] + Malonyl-[acyl-carrier protein] + PROTON cy <-> a cis-delta21-3-oxo-C40:1-[acp] + Acyl carrier protein + CO2 | cytosol | - | G185E-6461 | -
_RXN1G_1003_Seum | a cis-delta17-C36:1-[acp] + Malonyl-[acyl-carrier protein] + PROTON cy <-> a cis-delta19-3-oxo-C38:1-[acp] + Acyl carrier protein + CO2 | cytosol | - | G185E-6461 | -
_RXN1G_840_Seum | a cis-delta15-C34:1-[acp] + Malonyl-[acyl-carrier protein] + PROTON cy <-> a cis-delta17-3-oxo-C36:1-[acp] + Acyl carrier protein + CO2 | cytosol | - | G185E-6461 | -
_RXN1G_324_Seum | a cis-delta13-C32:1-[acp] + Malonyl-[acyl-carrier protein] + PROTON cy <-> a cis-delta15-3-oxo-C34:1-[acp] + Acyl carrier protein + CO2 | cytosol | - | G185E-6461 | -
_RXN1G_236_Seum | a cis-delta11-C30:1-[acp] + Malonyl-[acyl-carrier protein] + PROTON cy <-> a cis-delta13-3-oxo-C32:1-[acp] + Acyl carrier protein + CO2 | cytosol | - | G185E-6461 | -
_RXN1G_138_Seum | a cis-delta9-C28:1-[acp] + Malonyl-[acyl-carrier protein] + PROTON cy <-> a cis-delta11-3-oxo-C30:1-[acp] + Acyl carrier protein + CO2 | cytosol | - | G185E-6461 | -
_RXN1G_218_Seum | a cis-delta7-C26:1-[acp] + Malonyl-[acyl-carrier protein] + PROTON cy <-> a cis-delta9-3-oxo-C28:1-[acp] + Acyl carrier protein + CO2 | cytosol | - | G185E-6461 | -
_RXN1G_306_Seum | a cis-delta5-C24:1-[acp] + Malonyl-[acyl-carrier protein] + PROTON cy <-> a cis-delta7-3-oxo-C26:1-[acp] + Acyl carrier protein + CO2 | cytosol | - | G185E-6461 | -
_RXN1G_536_Seum | Cerotoyl-ACPs + Coenzyme A <-> 3'-phosphoadenosine 5'-{3-[(3R)-3-hydroxy-2,2-dimethyl-4-oxo-4-{[3-({2-[(hexacosanoyl)sulfanyl]ethyl}amino)-3-oxopropyl]amino}butyl] dihydrogen diphosphate} + Acyl carrier protein | cytosol | - | G185E-6762 | -
_MALONYL_COA_ACP_TRANSACYL_RXN_Seum | Malonyl-CoA + Acyl carrier protein <-> Coenzyme A + Malonyl-[acyl-carrier protein] | cytosol | - | G-8321 or G185E-6458 or YOR221C or HS02028 or G-58735 or EG11317 | -
_RXN1G_94_Seum | a cis,cis-delta15,33-C52:2-[acp] + Malonyl-[acyl-carrier protein] + PROTON cy -> a cis,cis-delta17,35-3-oxo-C54:2-[acp] + Acyl carrier protein + CO2 | cytosol | - | G185E-6462 | -
_RXN_9523_Seum | Hexanoyl-ACP (n-C6:0ACP) + Malonyl-[acyl-carrier protein] + PROTON cy <-> 3-Oxooctanoyl-[acyl-carrier protein] + CO2 + Acyl carrier protein | cytosol | - | AT5G46290 or G185E-6762 or EG10274 | -
_RXN_9524_Seum | 3-Oxooctanoyl-[acyl-carrier protein] + Nicotinamide adenine dinucleotide phosphate - reduced + PROTON cy <-> (R)-3-Hydroxyoctanoyl-[acyl-carrier protein] + Nicotinamide adenine dinucleotide phosphate | cytosol | - | AT1G24360 or G185E-6762 or HS03575 or HS07256 | -
_4_2_1_59_RXN_Seum | (R)-3-Hydroxyoctanoyl-[acyl-carrier protein] <-> Trans-Oct-2-enoyl-[acyl-carrier protein] + H2O | cytosol | - | G185E-6762 or G66-33210 or EG11284 | -
_RXN_9659_Seum | Trans-Oct-2-enoyl-[acyl-carrier protein] + Nicotinamide adenine dinucleotide - reduced + PROTON cy <-> Octanoyl-ACP (n-C8:0ACP) + Nicotinamide adenine dinucleotide | cytosol | - | G-10792 or G185E-6762 or EG11528 | -
_RXN_9531_Seum | Decanoyl-ACP (n-C10:0ACP) + Malonyl-[acyl-carrier protein] + PROTON cy <-> 3-Oxododecanoyl-[acyl-carrier protein] + CO2 + Acyl carrier protein | cytosol | - | AT5G46290 or G185E-6762 or EG10274 | -
_RXN_9532_Seum | 3-Oxododecanoyl-[acyl-carrier protein] + Nicotinamide adenine dinucleotide phosphate - reduced + PROTON cy <-> (R)-3-Hydroxydodecanoyl-[acyl-carrier protein] + Nicotinamide adenine dinucleotide phosphate | cytosol | - | AT1G24360 or G185E-6762 or HS03575 or HS07256 | -
_RXN_9533_Seum | (R)-3-Hydroxydodecanoyl-[acyl-carrier protein] <-> Trans-Dodec-2-enoyl-[acyl-carrier protein] + H2O | cytosol | - | G185E-6762 or G-44009 or G66-33210 or EG11284 | -
_RXN_16614_Seum | Trans-Dodec-2-enoyl-[acyl-carrier protein] <-> 3Z-dodec-3-enoyl-ACPs | cytosol | - | G-44009 | -
_RXN_9661_Seum | Trans-Dodec-2-enoyl-[acyl-carrier protein] + Nicotinamide adenine dinucleotide - reduced + PROTON cy <-> Dodecanoyl-ACP (n-C12:0ACP) + Nicotinamide adenine dinucleotide | cytosol | - | G-10792 or G185E-6762 or EG11528 | -
_RXN_9535_Seum | Dodecanoyl-ACP (n-C12:0ACP) + Malonyl-[acyl-carrier protein] + PROTON cy <-> 3-Oxotetradecanoyl-[acyl-carrier protein] + CO2 + Acyl carrier protein | cytosol | - | AT5G46290 or G185E-6762 or EG10274 | -
_RXN_9536_Seum | 3-Oxotetradecanoyl-[acyl-carrier protein] + Nicotinamide adenine dinucleotide phosphate - reduced + PROTON cy <-> (R)-3-Hydroxytetradecanoyl-[acyl-carrier protein] + Nicotinamide adenine dinucleotide phosphate | cytosol | - | AT1G24360 or G185E-6762 or HS03575 or HS07256 | -
_RXN_9537_Seum | (R)-3-Hydroxytetradecanoyl-[acyl-carrier protein] <-> Trans-Tetradec-2-enoyl-[acyl-carrier protein] + H2O | cytosol | - | G185E-6762 or G66-33210 or EG11284 | -
_RXN_9662_Seum | Trans-Tetradec-2-enoyl-[acyl-carrier protein] + Nicotinamide adenine dinucleotide - reduced + PROTON cy <-> Myristoyl-[acyl-carrier protein] + Nicotinamide adenine dinucleotide | cytosol | - | G-10792 or G185E-6762 or EG11528 | -
_RXN_9539_Seum | Myristoyl-[acyl-carrier protein] + Malonyl-[acyl-carrier protein] + PROTON cy <-> 3-Oxohexadecanoyl-[acyl-carrier protein] + CO2 + Acyl carrier protein | cytosol | - | AT5G46290 or G185E-6762 or EG10274 | -
_RXN_9540_Seum | 3-Oxohexadecanoyl-[acyl-carrier protein] + Nicotinamide adenine dinucleotide phosphate - reduced + PROTON cy <-> R-3-Hydroxypalmitoyl-ACPs + Nicotinamide adenine dinucleotide phosphate | cytosol | - | AT1G24360 or G185E-6762 | -
_4_2_1_61_RXN_Seum | R-3-Hydroxypalmitoyl-ACPs <-> H2O + Trans-Hexadec-2-enoyl-[acyl-carrier protein] | cytosol | - | G185E-6762 or EG11284 | -
_RXN_9663_Seum | Trans-Hexadec-2-enoyl-[acyl-carrier protein] + Nicotinamide adenine dinucleotide - reduced + PROTON cy <-> Palmitoyl-ACP (n-C16:0ACP) + Nicotinamide adenine dinucleotide | cytosol | - | G-10792 or G185E-6762 or EG11528 | -
_RXN_9549_Seum | Palmitoyl-ACP (n-C16:0ACP) + H2O <-> Hexadecanoate (n-C16:0) + Acyl carrier protein + PROTON cy | cytosol | - | - | -
_RXN_9516_Seum | Butyryl-ACP (n-C4:0ACP) + Malonyl-[acyl-carrier protein] + PROTON cy <-> 3-Oxohexanoyl-[acyl-carrier protein] + CO2 + Acyl carrier protein | cytosol | - | AT5G46290 or G185E-6762 or EG10274 | -
_RXN_9518_Seum | 3-Oxohexanoyl-[acyl-carrier protein] + Nicotinamide adenine dinucleotide phosphate - reduced + PROTON cy <-> (R)-3-Hydroxyhexanoyl-[acyl-carrier protein] + Nicotinamide adenine dinucleotide phosphate | cytosol | - | AT1G24360 or G185E-6762 or HS03575 or HS07256 | -
_RXN_9520_Seum | (R)-3-Hydroxyhexanoyl-[acyl-carrier protein] <-> Trans-Hex-2-enoyl-[acyl-carrier protein] + H2O | cytosol | - | G185E-6762 or G66-33210 or EG11284 | -
_RXN_9658_Seum | Trans-Hex-2-enoyl-[acyl-carrier protein] + Nicotinamide adenine dinucleotide - reduced + PROTON cy <-> Hexanoyl-ACP (n-C6:0ACP) + Nicotinamide adenine dinucleotide | cytosol | - | G-10792 or G185E-6762 or EG11528 | -
_RXN_9623_Seum | Hexadecanoate (n-C16:0) + Coenzyme A + ATP <-> Palmitoyl-CoA (n-C16:0CoA) + Diphosphate + AMP | cytosol | - | HS07766 or HS06695 | -
_ACYL_COA_DEHYDROGENASE_NADP__RXN_Seum | Palmitoyl-CoA (n-C16:0CoA) -> Acyl-CoA | cytosol | - | - | -
_RXN0_4342_Seum | PROTON cy + 1-O-phosphonato-D-glycero-beta-D-manno-heptopyranose + ATP <-> ADP-D-glycero-D-manno-heptose + Diphosphate | cytosol | - | G7590 | -
_51320_RXN_Seum | ADP-D-glycero-D-manno-heptose <-> ADP-L-glycero-D-manno-heptose | cytosol | - | EG10838 | -
_RXN0_4341_Seum | D-Glycero-D-manno-heptose 7-phosphate + ATP <-> PROTON cy + (5R)-5-[(1R)-1-hydroxy-2-(phosphonooxy)ethyl]-1-O-phosphono-beta-D-lyxopyranose + ADP | cytosol | - | G7590 | -
_RXN0_4361_Seum | (5R)-5-[(1R)-1-hydroxy-2-(phosphonooxy)ethyl]-1-O-phosphono-beta-D-lyxopyranose + H2O -> 1-O-phosphonato-D-glycero-beta-D-manno-heptopyranose + Phosphate | cytosol | - | EG11736 | -
_RXN0_2361_Seum | NQBRVZNDBBMBLJ-MQTLHLSBSA-K + (2S,6R)-2-azaniumyl-6-{[(4R)-4-{[(2S)-2-azaniumylpropanoyl]amino}-4-carboxylatobutanoyl]amino}heptanedioate + ATP <-> PROTON cy + UDP-N-acetylmuramoyl-L-alanyl-D-gamma-glutamyl-meso-2,6-diaminopimelate + ADP + Phosphate | cytosol | - | G-55109 or EG12440 | -
_NAG1P_URIDYLTRANS_RXN_Seum | UTP + 1-(N-acetyl-alpha-D-glucosamine) phosphate + PROTON cy <-> UDP-N-acetyl-D-glucosamine + Diphosphate | cytosol | - | YDL103C or G-10033 or G-14920 or AT2G35020 or G-58749 or EG11198 | -
_UDPGLCNACEPIM_RXN_Seum | UDP-N-acetyl-D-glucosamine <-> LFTYTUAZOPRMMI-ZYQOOJPVSA-L | cytosol | - | BSU35660 or G-44666 or G-44682 or EG11451 | -
_UDPMANNACADEHYDROG_RXN_Seum | 2 Nicotinamide adenine dinucleotide + LFTYTUAZOPRMMI-ZYQOOJPVSA-L + H2O <-> 2 Nicotinamide adenine dinucleotide - reduced + 3 PROTON cy + DZOGQXKQLXAPND-XHUKORKBSA-K | cytosol | - | EG11452 | -
_231157_RXN_Seum | Acetyl-CoA + D-Glucosamine 1-phosphate <-> 1-(N-acetyl-alpha-D-glucosamine) phosphate + Coenzyme A + PROTON cy | cytosol | - | G-58749 or EG11198 | -
_RXN0_4621_Seum | (2R)-2-{[(1R,2S,3R,4R,5R)-4-(acetylamino)-2-hydroxy-6,8-dioxabicyclo[3.2.1]oct-3-yl]oxy}propanoic acid + ATP + H2O <-> PROTON cy + N-acetylmuramate 6-phosphate + ADP | cytosol | - | G-55107 or G6880 | -
_RXN0_4641_Seum | N-acetylmuramate 6-phosphate + H2O -> N-Acetyl-D-glucosamine 6-phosphate + D-Lactate | cytosol | - | G7263 | -
_NAG6PDEACET_RXN_Seum | N-Acetyl-D-glucosamine 6-phosphate + H2O -> D-Glucosamine 6-phosphate + Acetate | cytosol | - | G-9982 or G-14699 or EG10632 | -
_RXN0_2042_Seum | Phenylacetyl-CoA + O2 + Nicotinamide adenine dinucleotide phosphate - reduced + PROTON cy <-> 2-(1,2-epoxy-1,2-dihydrophenyl)acetyl-CoA + Nicotinamide adenine dinucleotide phosphate + H2O | cytosol | - | G-12258 or G-12259 or G-12260 or G-12261 or G6710 or G6711 or G6709 or G6713 | -
_RXN0_6510_Seum | 2-(1,2-epoxy-1,2-dihydrophenyl)acetyl-CoA <-> 2-oxepin-2(3H)-ylideneacetyl-CoA | cytosol | - | G-12262 | -
_RXN0_2142_Seum | a (5Z)-3-oxo-dodec-5-enoyl-[acp] + Nicotinamide adenine dinucleotide phosphate - reduced + PROTON cy <-> a (3R)-hydroxy cis delta5-dodecenoyl-[acp] + Nicotinamide adenine dinucleotide phosphate | cytosol | - | EG11318 | -
_RXN0_2144_Seum | a (3R)-hydroxy cis delta5-dodecenoyl-[acp] <-> H2O + Trans-D3-cis-D5-dodecenoyl-ACPs | cytosol | - | EG11284 | -
_RXN0_2145_Seum | Trans-D3-cis-D5-dodecenoyl-ACPs + Nicotinamide adenine dinucleotide - reduced + PROTON cy <-> Nicotinamide adenine dinucleotide + Cis-dodec-5-enoyl-[acyl-carrier protein] (n-C12:1) | cytosol | - | EG11528 | -
_FERREDOXIN__NITRITE_REDUCTASE_RXN_Seum | Nitrite + 8 PROTON cy + 6 Reduced ferredoxin -> Ammonia + 6 Oxidized ferredoxin + 2 H2O | cytosol | - | SYNPCC7942_1240 | -
_1772_RXN_Seum | Nitrate + 2 PROTON cy + 2 Reduced ferredoxin -> Nitrite + 2 Oxidized ferredoxin + H2O | cytosol | - | G-10230 or G-10231 | -
_RXN_10062_Seum | Trans-D2-hexacos-2-enoyl-ACPs + Nicotinamide adenine dinucleotide - reduced + PROTON cy <-> Cerotoyl-ACPs + Nicotinamide adenine dinucleotide | cytosol | - | G185E-6762 | -
_RXN_10060_Seum | 3-oxo-cerotoyl-ACPs + Nicotinamide adenine dinucleotide phosphate - reduced + PROTON cy <-> R-3-hydroxycerotoyl-ACPs + Nicotinamide adenine dinucleotide phosphate | cytosol | - | G185E-6762 | -
_RXN_10061_Seum | R-3-hydroxycerotoyl-ACPs <-> Trans-D2-hexacos-2-enoyl-ACPs + H2O | cytosol | - | G185E-6762 | -
_RXN_10059_Seum | Lignoceroyl-ACPs + Malonyl-CoA + PROTON cy <-> 3-oxo-cerotoyl-ACPs + Coenzyme A + CO2 | cytosol | - | G185E-6762 | -
_RXN1G_4355_Seum | ATP + 3'-phosphoadenosine 5'-{3-[(3R)-3-hydroxy-2,2-dimethyl-4-oxo-4-{[3-({2-[(hexacosanoyl)sulfanyl]ethyl}amino)-3-oxopropyl]amino}butyl] dihydrogen diphosphate} + Bicarbonate <-> 2-carboxyhexacosanoyl-CoA + ADP + Phosphate + PROTON cy | cytosol | - | G185E-8095 or G185E-7554 | -
_RXN1G_296_Seum | CPD1G-360 + 2-carboxyhexacosanoyl-CoA + PKS13 <-> 3-oxo-C86-cis-keto-mycolate-pks13 + CO2 + Coenzyme A + AMP | cytosol | - | - | -
_RXN1G_295_Seum | CPD1G-252 + 2-carboxyhexacosanoyl-CoA + PKS13 <-> 3-oxo-C86-trans-methoxy-mycolate-pks13 + CO2 + Coenzyme A + AMP | cytosol | - | - | -
_RXN1G_297_Seum | CPD1G-408 + 2-carboxyhexacosanoyl-CoA + PKS13 <-> 3-oxo-C87-trans-keto-mycolate-pks13 + CO2 + Coenzyme A + AMP | cytosol | - | - | -
_RXN1G_98_Seum | CPD1G-204 + 2-carboxyhexacosanoyl-CoA + PKS13 <-> 3-oxo-C85-cis-methoxy-mycolate-pks13 + Coenzyme A + AMP + CO2 | cytosol | - | - | -
_RXN1G_181_Seum | CPD1G-124 + 2-carboxyhexacosanoyl-CoA + PKS13 <-> 3-oxo-C78-alpha-mycolate-pks13 + AMP + Coenzyme A + CO2 | cytosol | - | - | -
_RXN1G_679_Seum | a trans-delta2-cis,cis-delta21,39-C58:3-[acp] + Nicotinamide adenine dinucleotide - reduced + PROTON cy <-> a cis,cis-delta21,39-C58:2-[acp] + Nicotinamide adenine dinucleotide | cytosol | - | G185E-5668 | -
_RXN1G_617_Seum | a cis,cis-delta21,39-3-oxo-C58:2-[acp] + Nicotinamide adenine dinucleotide phosphate - reduced + PROTON cy <-> a cis,cis-delta-21,39-3-hydroxy-C58:2-[acyl-carrier-protein] + Nicotinamide adenine dinucleotide phosphate | cytosol | - | G185E-5667 | -
_RXN1G_648_Seum | a cis,cis-delta-21,39-3-hydroxy-C58:2-[acyl-carrier-protein] <-> a trans-delta2-cis,cis-delta21,39-C58:3-[acp] + H2O | cytosol | - | G185E-4779 or G185E-4778 | -
_RXN1G_471_Seum | a trans-delta2-cis,cis-delta19,37-C56:3-[acp] + Nicotinamide adenine dinucleotide - reduced + PROTON cy <-> a cis,cis-delta19-37-C56:2-[acp] + Nicotinamide adenine dinucleotide | cytosol | - | G185E-5668 | -
_RXN1G_409_Seum | a cis,cis-delta19,37-3-oxo-C56:2-[acp] + Nicotinamide adenine dinucleotide phosphate - reduced + PROTON cy <-> a cis,cis-delta 19,37-3-hydroxy-C56:2-[acyl-carrier-protein] + Nicotinamide adenine dinucleotide phosphate | cytosol | - | G185E-5667 | -
_RXN1G_440_Seum | a cis,cis-delta 19,37-3-hydroxy-C56:2-[acyl-carrier-protein] <-> a trans-delta2-cis,cis-delta19,37-C56:3-[acp] + H2O | cytosol | - | G185E-4779 or G185E-4778 | -
_RXN1G_276_Seum | a trans-delta2-cis,cis-delta17,35-C54:3-[acp] + Nicotinamide adenine dinucleotide - reduced + PROTON cy <-> a cis,cis-delta17,35-C54:2-[acp] + Nicotinamide adenine dinucleotide | cytosol | - | G185E-5668 | -
_RXN1G_184_Seum | a cis,cis-delta17,35-3-oxo-C54:2-[acp] + Nicotinamide adenine dinucleotide phosphate - reduced + PROTON cy <-> a cis,cis-delta 17,35-3-hydroxy-C54:2-[acyl-carrier-protein] + Nicotinamide adenine dinucleotide phosphate | cytosol | - | G185E-5667 | -
_RXN1G_220_Seum | a cis,cis-delta 17,35-3-hydroxy-C54:2-[acyl-carrier-protein] <-> a trans-delta2-cis,cis-delta17,35-C54:3-[acp] + H2O | cytosol | - | G185E-4779 or G185E-4778 | -
_RXN1G_1325_Seum | a trans-delta2-cis,cis-delta15,33-C52:3-[acp] + Nicotinamide adenine dinucleotide - reduced + PROTON cy <-> a cis,cis-delta15,33-C52:2-[acp] + Nicotinamide adenine dinucleotide | cytosol | - | G185E-5668 | -
_RXN1G_1247_Seum | a cis,cis-delta15,33-3-oxo-C52:2-[acp] + Nicotinamide adenine dinucleotide phosphate - reduced + PROTON cy <-> a cis,cis-delta 15,33-3-hydroxy-C52:2-[acyl-carrier-protein] + Nicotinamide adenine dinucleotide phosphate | cytosol | - | G185E-5667 | -
_RXN1G_1278_Seum | a cis,cis-delta 15,33-3-hydroxy-C52:2-[acyl-carrier-protein] <-> a trans-delta2-cis,cis-delta15,33-C52:3-[acp] + H2O | cytosol | - | G185E-4779 or G185E-4778 | -
_RXN1G_1117_Seum | a trans-delta2-cis,cis-delta13,31-C50:3-[acp] + Nicotinamide adenine dinucleotide - reduced + PROTON cy <-> a cis,cis-delta13,31-C50:2-[acp] + Nicotinamide adenine dinucleotide | cytosol | - | G185E-5668 | -
_RXN1G_1050_Seum | a cis,cis-delta13,31-3-oxo-C50:2-[acp] + Nicotinamide adenine dinucleotide phosphate - reduced + PROTON cy <-> a cis,cis-delta 13,31-3-hydroxy C50:2-[acyl-carrier-protein] + Nicotinamide adenine dinucleotide phosphate | cytosol | - | G185E-5667 | -
_RXN1G_1081_Seum | a cis,cis-delta 13,31-3-hydroxy C50:2-[acyl-carrier-protein] <-> a trans-delta2-cis,cis-delta13,31-C50:3-[acp] + H2O | cytosol | - | G185E-4779 or G185E-4778 | -
_RXN1G_915_Seum | a trans-delta2-cis,cis-delta11,29-C48:3-[acp] + Nicotinamide adenine dinucleotide - reduced + PROTON cy <-> a cis,cis-delta11,29-C48:2-[acp] + Nicotinamide adenine dinucleotide | cytosol | - | G185E-5668 | -
_RXN1G_853_Seum | a cis,cis-delta11,29-3-oxo-C48:2-[acp] + Nicotinamide adenine dinucleotide phosphate - reduced + PROTON cy <-> a cis,cis-delta 11,29-3-hydroxy C48:2-[acyl-carrier-protein] + Nicotinamide adenine dinucleotide phosphate | cytosol | - | G185E-5667 | -
_RXN1G_884_Seum | a cis,cis-delta 11,29-3-hydroxy C48:2-[acyl-carrier-protein] <-> a trans-delta2-cis,cis-delta11,29-C48:3-[acp] + H2O | cytosol | - | G185E-4779 or G185E-4778 | -
_RXN1G_686_Seum | a trans-delta2-cis,cis-delta9,27-C46:3-[acp] + Nicotinamide adenine dinucleotide - reduced + PROTON cy <-> a cis,cis-delta9,27-C46:2-[acp] + Nicotinamide adenine dinucleotide | cytosol | - | G185E-5668 | -
_RXN1G_613_Seum | a cis,cis-delta9,27-3-oxo-C46:2-[acp] + Nicotinamide adenine dinucleotide phosphate - reduced + PROTON cy <-> a cis,cis-delta9,27-3-hydroxyC46:2-[acp] + Nicotinamide adenine dinucleotide phosphate | cytosol | - | G185E-5667 | -
_RXN1G_645_Seum | a cis,cis-delta9,27-3-hydroxyC46:2-[acp] <-> a trans-delta2-cis,cis-delta9,27-C46:3-[acp] + H2O | cytosol | - | G185E-4779 or G185E-4778 | -
_RXN1G_468_Seum | a trans-delta2-cis,cis-delta7,25-C44:3-[acp] + Nicotinamide adenine dinucleotide - reduced + PROTON cy <-> a cis,cis-delta7,25-C44:2-[acp] + Nicotinamide adenine dinucleotide | cytosol | - | G185E-5668 | -
_RXN1G_384_Seum | a cis,cis-delta7,25-3-oxo-C44:2-[acp] + Nicotinamide adenine dinucleotide phosphate - reduced + PROTON cy <-> a cis,cis-delta7,25-3-hydroxyC44:2-[acp] + Nicotinamide adenine dinucleotide phosphate | cytosol | - | G185E-5667 | -
_RXN1G_425_Seum | a cis,cis-delta7,25-3-hydroxyC44:2-[acp] <-> a trans-delta2-cis,cis-delta7,25-C44:3-[acp] + H2O | cytosol | - | G185E-4778 or G185E-4777 | -
_RXN1G_248_Seum | a trans-delta2-cis,cis-delta5,23-C42:3-[acp] + Nicotinamide adenine dinucleotide - reduced + PROTON cy <-> a cis,cis-delta5,23-C42:2-[acp] + Nicotinamide adenine dinucleotide | cytosol | - | G185E-5668 | -
_RXN1G_182_Seum | a cis,cis-delta5,23-3-oxo-C42:2-[acp] + Nicotinamide adenine dinucleotide phosphate - reduced + PROTON cy <-> a cis,cis-delta5,23-3-hydroxyC42:2-[acp] + Nicotinamide adenine dinucleotide phosphate | cytosol | - | G185E-5667 | -
_RXN1G_214_Seum | a cis,cis-delta5,23-3-hydroxyC42:2-[acp] <-> a trans-delta2-cis,cis-delta5,23-C42:3-[acp] + H2O | cytosol | - | G185E-4778 or G185E-4777 | -
_RXN1G_1057_Seum | a trans-delta2-cis,cis-delta19,31-C50:3-[acp] + Nicotinamide adenine dinucleotide - reduced + PROTON cy <-> a cis,cis-delta19,31-C50:2-[acp] + Nicotinamide adenine dinucleotide | cytosol | - | G185E-5668 | -
_RXN1G_951_Seum | a cis,cis-delta19,31-3-oxo-C50:2-[acp] + Nicotinamide adenine dinucleotide phosphate - reduced + PROTON cy <-> a cis,cis-delta19,31-3-hydroxyC50:2-[acp] + Nicotinamide adenine dinucleotide phosphate | cytosol | - | G185E-5667 | -
_RXN1G_1004_Seum | a cis,cis-delta19,31-3-hydroxyC50:2-[acp] <-> a trans-delta2-cis,cis-delta19,31-C50:3-[acp] + H2O | cytosol | - | G185E-4779 or G185E-4778 | -
_RXN1G_820_Seum | a trans-delta2-cis,cis-delta17,29-C48:3-[acp] + Nicotinamide adenine dinucleotide - reduced + PROTON cy <-> a cis,cis-delta17,29-C48:2-[acp] + Nicotinamide adenine dinucleotide | cytosol | - | G185E-5668 | -
_RXN1G_717_Seum | a cis,cis-delta17,29-3-oxo-C48:2-[acp] + Nicotinamide adenine dinucleotide phosphate - reduced + PROTON cy <-> a cis,cis-delta 17,29-3-hydroxy C48:2-[acyl-carrier-protein] + Nicotinamide adenine dinucleotide phosphate | cytosol | - | G185E-5667 | -
_RXN1G_760_Seum | a cis,cis-delta 17,29-3-hydroxy C48:2-[acyl-carrier-protein] <-> a trans-delta2-cis,cis-delta17,29-C48:3-[acp] + H2O | cytosol | - | G185E-4779 or G185E-4778 | -
_RXN1G_607_Seum | a trans-delta2-cis,cis-delta15,27-C46:3-[acp] + Nicotinamide adenine dinucleotide - reduced + PROTON cy <-> a cis,cis-delta15,27-C46:2-[acp] + Nicotinamide adenine dinucleotide | cytosol | - | G185E-5668 | -
_RXN1G_481_Seum | a cis,cis-delta15,27-3-oxo-C46:2-[acp] + Nicotinamide adenine dinucleotide phosphate - reduced + PROTON cy <-> a cis,cis-delta15,27-3-hydroxyC46:2-[acp] + Nicotinamide adenine dinucleotide phosphate | cytosol | - | G185E-5667 | -
_RXN1G_554_Seum | a cis,cis-delta15,27-3-hydroxyC46:2-[acp] <-> a trans-delta2-cis,cis-delta15,27-C46:3-[acp] + H2O | cytosol | - | G185E-4779 or G185E-4778 | -
_RXN1G_337_Seum | a trans-delta2-cis,cis-delta13,25-C44:3-[acp] + Nicotinamide adenine dinucleotide - reduced + PROTON cy <-> a cis,cis-delta13,25-C44:2-[acp] + Nicotinamide adenine dinucleotide | cytosol | - | G185E-5668 | -
_RXN1G_203_Seum | a cis,cis-delta13,25-3-oxo-C44:2-[acp] + Nicotinamide adenine dinucleotide phosphate - reduced + PROTON cy <-> a cis,cis 13,25-3-hydroxy C44:2-[acyl-carrier-protein] + Nicotinamide adenine dinucleotide phosphate | cytosol | - | G185E-5667 | -
_RXN1G_294_Seum | a cis,cis 13,25-3-hydroxy C44:2-[acyl-carrier-protein] <-> a trans-delta2-cis,cis-delta13,25-C44:3-[acp] + H2O | cytosol | - | G185E-4778 or G185E-4777 | -
_RXN1G_196_Seum | a trans-delta2-cis,cis-delta11,23-C42:3-[acp] + Nicotinamide adenine dinucleotide - reduced + PROTON cy <-> a cis,cis-delta11,23-C42:2-[acp] + Nicotinamide adenine dinucleotide | cytosol | - | G185E-5668 | -
_RXN1G_637_Seum | a cis,cis-delta11,23-3-oxo-C42:2-[acp] + Nicotinamide adenine dinucleotide phosphate - reduced + PROTON cy <-> a cis,cis-delta 11,23-3-hydroxy C42:2-[acyl-carrier-protein] + Nicotinamide adenine dinucleotide phosphate | cytosol | - | G185E-5667 | -
_RXN1G_127_Seum | a cis,cis-delta 11,23-3-hydroxy C42:2-[acyl-carrier-protein] <-> a trans-delta2-cis,cis-delta11,23-C42:3-[acp] + H2O | cytosol | - | G185E-4778 or G185E-4777 | -
_RXN1G_509_Seum | a trans-delta2-cis,cis-9,21-C40:3-[acp] + Nicotinamide adenine dinucleotide - reduced + PROTON cy <-> a cis,cis-delta9,21-C40:2-[acp] + Nicotinamide adenine dinucleotide | cytosol | - | G185E-5668 | -
_RXN1G_252_Seum | a cis,cis-delta9,21-3-oxo-C40:2-[acp] + Nicotinamide adenine dinucleotide phosphate - reduced + PROTON cy <-> a cis,cis-delta 9,21-3-hydroxy C40:2-[acyl-carrier-protein] + Nicotinamide adenine dinucleotide phosphate | cytosol | - | G185E-5667 | -
_RXN1G_309_Seum | a cis,cis-delta 9,21-3-hydroxy C40:2-[acyl-carrier-protein] <-> a trans-delta2-cis,cis-9,21-C40:3-[acp] + H2O | cytosol | - | G185E-4778 or G185E-4777 | -
_RXN1G_339_Seum | a trans-delta2-cis-cis-delta7-19-C38:3-[acp] + Nicotinamide adenine dinucleotide - reduced + PROTON cy <-> a cis,cis-delta7,19-C38:2-[acp] + Nicotinamide adenine dinucleotide | cytosol | - | G185E-5668 | -
_RXN1G_262_Seum | a cis,cis-delta7,19-3-oxo-C38:2-[acp] + Nicotinamide adenine dinucleotide phosphate - reduced + PROTON cy <-> a cis,cis-delta7,19-3-hydroxyC38:2-[acp] + Nicotinamide adenine dinucleotide phosphate | cytosol | - | G185E-5667 | -
_RXN1G_308_Seum | a cis,cis-delta7,19-3-hydroxyC38:2-[acp] <-> a trans-delta2-cis-cis-delta7-19-C38:3-[acp] + H2O | cytosol | - | G185E-4778 or G185E-4777 | -
_RXN1G_193_Seum | a trans-delta2-cis,cis-5,17-C36:3-[acp] + Nicotinamide adenine dinucleotide - reduced + PROTON cy <-> a cis,cis-delta5,17-C36:2-[acp] + Nicotinamide adenine dinucleotide | cytosol | - | G185E-5668 | -
_RXN1G_408_Seum | a cis,cis-delta5,17-3-oxo-C36:2-[acp] + Nicotinamide adenine dinucleotide phosphate - reduced + PROTON cy <-> a cis,cis-delta5,17-3-hydroxyC36:2[acp] + Nicotinamide adenine dinucleotide phosphate | cytosol | - | G185E-5667 | -
_RXN1G_464_Seum | a cis,cis-delta5,17-3-hydroxyC36:2[acp] <-> a trans-delta2-cis,cis-5,17-C36:3-[acp] + H2O | cytosol | - | G185E-4778 or G185E-4777 | -
_RXN1G_287_Seum | a cis-delta21-3-oxo-C40:1-[acp] + Nicotinamide adenine dinucleotide phosphate - reduced + PROTON cy <-> a cis-delta21-3-hydroxyC40:1-[acp] + Nicotinamide adenine dinucleotide phosphate | cytosol | - | G185E-5667 | -
_RXN1G_355_Seum | a cis-delta21-3-hydroxyC40:1-[acp] <-> a trans-delta2-cis-delta21-C40:2-[acp] + H2O | cytosol | - | G185E-4778 or G185E-4777 | -
_RXN1G_53_Seum | a trans-delta2-cis-delta21-C40:2-[acp] <-> a cis,cis-delta3,21-C40:2-[acp] | cytosol | - | G185E-5309 or G185E-5308 | -
_RXN1G_1130_Seum | a trans-delta2-cis-delta19-C38:2-[acp] + Nicotinamide adenine dinucleotide - reduced + PROTON cy <-> a cis-delta19-C38:1-[acp] + Nicotinamide adenine dinucleotide | cytosol | - | G185E-5668 | -
_RXN1G_1053_Seum | a cis-delta19-3-oxo-C38:1-[acp] + Nicotinamide adenine dinucleotide phosphate - reduced + PROTON cy <-> a cis-delta19-3-hydroxyC38:1-[acp] + Nicotinamide adenine dinucleotide phosphate | cytosol | - | G185E-5667 | -
_RXN1G_1084_Seum | a cis-delta19-3-hydroxyC38:1-[acp] <-> a trans-delta2-cis-delta19-C38:2-[acp] + H2O | cytosol | - | G185E-4778 or G185E-4777 | -
_RXN1G_962_Seum | a trans-delta2-cis-delta17-C36:2-[acp] + Nicotinamide adenine dinucleotide - reduced + PROTON cy -> a cis-delta17-C36:1-[acp] + Nicotinamide adenine dinucleotide | cytosol | - | G185E-5668 | -
_RXN1G_881_Seum | a cis-delta17-3-oxo-C36:1-[acp] + Nicotinamide adenine dinucleotide phosphate - reduced + PROTON cy <-> a cis-delta17-3-hydroxyC36:1-[acp] + Nicotinamide adenine dinucleotide phosphate | cytosol | - | G185E-5667 | -
_RXN1G_912_Seum | a cis-delta17-3-hydroxyC36:1-[acp] <-> a trans-delta2-cis-delta17-C36:2-[acp] + H2O | cytosol | - | G185E-4778 or G185E-4777 | -
_RXN1G_396_Seum | a trans-delta2-cis-delta15-C34:2-[acp] + Nicotinamide adenine dinucleotide - reduced + PROTON cy <-> a cis-delta15-C34:1-[acp] + Nicotinamide adenine dinucleotide | cytosol | - | G185E-5668 | -
_RXN1G_358_Seum | a cis-delta15-3-oxo-C34:1-[acp] + Nicotinamide adenine dinucleotide phosphate - reduced + PROTON cy <-> a cis-delta15-3-hydroxyC34:1-[acp] + Nicotinamide adenine dinucleotide phosphate | cytosol | - | G185E-5667 | -
_RXN1G_377_Seum | a cis-delta15-3-hydroxyC34:1-[acp] <-> a trans-delta2-cis-delta15-C34:2-[acp] + H2O | cytosol | - | G185E-4778 or G185E-4777 | -
_RXN1G_674_Seum | a trans-delta2-cis-delta15-C34:2-[acp] <-> a cis,cis-delta3,15-C34:2-[acp] | cytosol | - | G185E-5308 or G185E-5309 | -
_RXN1G_299_Seum | a trans-delta2-cis-delta13-C32:2-[acp] + Nicotinamide adenine dinucleotide - reduced + PROTON cy <-> a cis-delta13-C32:1-[acp] + Nicotinamide adenine dinucleotide | cytosol | - | G185E-5668 | -
_RXN1G_260_Seum | a cis-delta13-3-oxo-C32:1-[acp] + Nicotinamide adenine dinucleotide phosphate - reduced + PROTON cy <-> a cis-delta13-3-hydroxyC32:1-[acp] + Nicotinamide adenine dinucleotide phosphate | cytosol | - | G185E-5667 | -
_RXN1G_279_Seum | a cis-delta13-3-hydroxyC32:1-[acp] <-> a trans-delta2-cis-delta13-C32:2-[acp] + H2O | cytosol | - | G185E-4778 or G185E-4777 | -
_RXN1G_210_Seum | a trans-delta2-cis-delta11-C30:2-[acp] + Nicotinamide adenine dinucleotide - reduced + PROTON cy <-> a cis-delta11-C30:1-[acp] + Nicotinamide adenine dinucleotide | cytosol | - | G185E-5668 | -
_RXN1G_163_Seum | a cis-delta11-3-oxo-C30:1-[acp] + Nicotinamide adenine dinucleotide phosphate - reduced + PROTON cy <-> a cis-delta11-3-hydroxyC30:1-[acp] + Nicotinamide adenine dinucleotide phosphate | cytosol | - | G185E-5667 | -
_RXN1G_188_Seum | a cis-delta11-3-hydroxyC30:1-[acp] <-> a trans-delta2-cis-delta11-C30:2-[acp] + H2O | cytosol | - | G185E-4778 or G185E-4777 | -
_UDP_N_ACETYLGLUCOSAMINE_4_EPIMERASE_RXN_Seum | UDP-N-acetyl-D-glucosamine <-> LFTYTUAZOPRMMI-NESSUJCYSA-L | cytosol | - | BSU38860 or G-10027 or G-10028 or HS04117 or G-10034 or G-44735 or G185E-7913 | -
_111136_RXN_Seum | 2 Nicotinamide adenine dinucleotide + UDP-N-acetyl-D-glucosamine + H2O <-> 2 Nicotinamide adenine dinucleotide - reduced + 3 PROTON cy + (2S,3S,4R,5R,6R)-5-acetamido-6-({[({[(2R,3S,4R,5R)-5-(2,4-dioxo-3,4-dihydropyrimidin-1(2H)-yl)-3,4-dihydroxytetrahydrofuran-2-yl]methoxy}phosphinato)oxy]phosphinato}oxy)-3,4-dihydroxytetrahydro-2H-pyran-2-carboxylate | cytosol | - | G-15292 or G-17654 | -
_RXN1G_285_Seum | a trans-delta2-cis-delta9-C28:2-[acp] + Nicotinamide adenine dinucleotide - reduced + PROTON cy <-> a cis-delta9-C28:1-[acp] + Nicotinamide adenine dinucleotide | cytosol | - | G185E-5668 | -
_RXN1G_240_Seum | a cis-delta9-3-oxo-C28:1-[acp] + Nicotinamide adenine dinucleotide phosphate - reduced + PROTON cy <-> a cis-delta9-3-hydroxyC28:1-[acp] + Nicotinamide adenine dinucleotide phosphate | cytosol | - | G185E-5667 | -
_RXN1G_266_Seum | a cis-delta9-3-hydroxyC28:1-[acp] <-> a trans-delta2-cis-delta9-C28:2-[acp] + H2O | cytosol | - | G185E-4778 or G185E-4777 | -
_RXN1G_37_Seum | a trans-delta2-cis-delta7-C26:2-[acp] + Nicotinamide adenine dinucleotide - reduced + PROTON cy <-> a cis-delta7-C26:1-[acp] + Nicotinamide adenine dinucleotide | cytosol | - | G185E-5668 | -
_RXN1G_364_Seum | a cis-delta7-3-oxo-C26:1-[acp] + Nicotinamide adenine dinucleotide phosphate - reduced + PROTON cy <-> a cis-delta7-3-hydroxyC26:1-[acp] + Nicotinamide adenine dinucleotide phosphate | cytosol | - | G185E-5667 | -
_RXN1G_420_Seum | a cis-delta7-3-hydroxyC26:1-[acp] <-> a trans-delta2-cis-delta7-C26:2-[acp] + H2O | cytosol | - | G185E-4778 or G185E-4777 | -
_RXN1G_171_Seum | a trans-delta2-cis-delta5-C24:2-[acp] + Nicotinamide adenine dinucleotide - reduced + PROTON cy <-> a cis-delta5-C24:1-[acp] + Nicotinamide adenine dinucleotide | cytosol | - | G185E-5668 | -